One subsystem of KBase model GCF_000785705.2, a genome-scale metabolic model of Methylomonas denitrificans: 7 reactions and 4 genes.
The model file names no subsystems; reactions are grouped by the subsystem or pathway that their identifiers have in BiGG, VMH, KEGG or MetaCyc, so a group may be only a fragment of its pathway.

- H2O + Bactoprenyl diphosphate → Phosphate + 2 H+ + Undecaprenylphosphate in the cytosol. Undecaprenyl-diphosphate phosphohydrolase (EC 3.6.1.27), encoded by JT25_RS08230. KEGG R05627.
- Undecaprenylphosphate + UDPMurAc(oyl-L-Ala-D-gamma-Glu-L-Lys-D-Ala-D-Ala) ⇌ UMP + MurAc(oyl-L-Ala-D-gamma-Glu-L-Lys-D-Ala-D-Ala)-diphospho- undecaprenol in the cytosol. UDPMurAc(oyl-L-Ala-D-gamma-Glu-L-Lys-D-Ala-D-Ala):undecaprenyl-phosphate phospho-N-acetylmuramoyl-pentapeptide-transferase (EC 2.7.8.13), encoded by JT25_RS12265. KEGG R05629.
- Undecaprenylphosphate + UDP-N-acetylmuramoyl-L-alanyl-D-glutamyl-6-carboxy-L-lysyl-D-alanyl- D-alanine ⇌ UMP + Undecaprenyl-diphospho-N-acetylmuramoyl-L-alanyl-D-glutamyl-meso-2-6-diaminopimeloyl-D-alanyl-D-alanine in the cytosol. UDP-N-acetylmuramoyl-L-alanyl-gamma-D-glutamyl-meso-2,6-diaminopimeloyl-D-alanyl-D-alanine:undecaprenyl-phosphate phospho-N-acetylmuramoyl-pentapeptide-transferase (EC 2.7.8.13), encoded by JT25_RS12265. KEGG R05630.
- UDP-N-acetylglucosamine + Undecaprenyl-diphospho-N-acetylmuramoyl-L-alanyl-D-glutamyl-meso-2-6-diaminopimeloyl-D-alanyl-D-alanine ⇌ UDP + Undecaprenyl-diphospho-N-acetylmuramoyl--N-acetylglucosamine-L-ala-D-glu-meso-2-6-diaminopimeloyl-D-ala-D-ala in the cytosol. UDP-N-acetyl-D-glucosamine:undecaprenyl-diphospho-N-acetylmuramoyl-L-alanyl-gamma-D-glutamyl-meso-2,6-diaminopimeloyl-D-alanyl-D-alanine 4-beta-N-acetylglucosaminlytransferase (EC 2.4.1.227), encoded by JT25_RS12250. KEGG R05032.
- ATP + NH3 + Undecaprenyl-diphospho-N-acetylmuramoyl--N-acetylglucosamine-L-ala-D-glu-meso-2-6-diaminopimeloyl-D-ala-D-ala → ADP + Phosphate + H+ + Undecaprenyl-diphospho-N-acetylmuramoyl-(N-acetylglucosamine)-L-alanyl-D-glutaminyl-meso-2,6-diaminopimeloyl-D-alanyl-D-alanine in the cytosol. Undecaprenyl-diphospho-N-acetylmuramoyl-(N-acetylglucosamine)- (EC 6.3.1.2), encoded by JT25_RS02015.
- UDP-N-acetylglucosamine + MurAc(oyl-L-Ala-D-gamma-Glu-L-Lys-D-Ala-D-Ala)-diphospho- undecaprenol ⇌ UDP + Undecaprenyl-diphospho-N-acetylmuramoyl-(N-acetylglucosamine)-L-alanyl-gamma-D-glutamyl-L-lysyl-D-alanyl-D-alanine in the cytosol. UDP-N-acetyl-D-glucosamine:N-acetyl-alpha-D-muramyl(oyl-L-Ala-gamma-D-Glu-L-Lys-D-Ala-D-Ala)-diphosphoundecaprenol 4-beta-N-acetylglucosaminlytransferase (EC 2.4.1.227), encoded by JT25_RS12250. KEGG R05662.
- ATP + NH3 + Undecaprenyl-diphospho-N-acetylmuramoyl-(N-acetylglucosamine)-L-alanyl-gamma-D-glutamyl-L-lysyl-D-alanyl-D-alanine → ADP + Phosphate + H+ + Undecaprenyl-diphospho-N-acetylmuramoyl-(N-acetylglucosamine)-L-alanyl-D-isoglutaminyl-L-lysyl-D-alanyl-D-alanine in the cytosol. Undecaprenyl-diphospho-N-acetylmuramoyl-(N-acetylglucosamine)-L-alanyl-gamma-D-glutamyl-L-lysyl-D-alanyl-D-alanine:ammonia ligase (ADP-forming) (EC 6.3.5.-), encoded by JT25_RS02015. KEGG R05030.

Genes: JT25_RS12250, JT25_RS12265, JT25_RS02015, JT25_RS08230

Subsystem: Peptidoglycan biosynthesis